Pathway: Teichoic acid biosynthesis - Clostridioides difficile R20291
KEGG pathway cdl00552
Organism: Clostridioides difficile R20291 (Prokaryotes > Bacteria > Clostridia > Clostridioides)
The steps and any description are KEGG's general ones. This genome's genes are matched to them by orthology.
Class: Metabolism > Glycan biosynthesis and metabolism

Teichoic acids (TAs) are a class of cell surface glycopolymers found in the cell wall of Gram-positive bacteria. They are anionic polymers consisting of glycerol phosphate (GroP) or ribitol phosphate (RboP) repeat units linked by phosphodiester bonds. There are two types of teichoic acids: wall teichoic acid (WTA), which is attached to peptidoglycan by a disaccharide linkage unit, and lipoteichoic acid (LTA), which is attached to the plasma membrane by the Glc-DAG anchor. The repat units of both WTA and LTA may further be modified by glycosyl residues and/or D-alanine esters, generating structural variations.

Reactions
di-trans,poly-cis-Undecaprenyl diphosphate => di-trans,poly-cis-Undecaprenyl phosphate. di-trans,poly-cis-Undecaprenyl diphosphate + H2O <=> di-trans,poly-cis-Undecaprenyl phosphate + Orthophosphate (R05627, EC 3.6.1.27). Catalysed by undecaprenyl-diphosphatase: bacA1 (CDR20291_1173), bacA2 (CDR20291_2821).
D-Alanine + (DAG)1 (Glc)2 (GlcNAc)1 (Gro)2 (*)1 (P)2 => (Ala)1 (DAG)1 (Glc)2 (GlcNAc)1 (Gro)2 (*)1 (P)2. ATP + D-Alanine + G13185 <=> AMP + Diphosphate + G13186 (R12812, EC 6.1.1.13). Catalysed by D-alanine--poly(phosphoribitol) ligase subunit 1: dltA (CDR20291_2744); membrane protein involved in D-alanine export: dltB (CDR20291_2743); D-alanine transfer protein: dltD (CDR20291_2745); D-alanine--poly(phosphoribitol) ligase subunit 2: dltC (CDR20291_2742).
D-Alanine + (DAG)1 (Gal)2 (Glc)1 (Gro)2 (*)1 (P)2 => (Ala)1 (DAG)1 (Gal)2 (Glc)1 (Gro)2 (*)1 (P)2. ATP + D-Alanine + G13192 <=> AMP + Diphosphate + G13193 (R12904, EC 6.1.1.13). Catalysed by D-alanine--poly(phosphoribitol) ligase subunit 1: dltA; membrane protein involved in D-alanine export: dltB; D-alanine transfer protein: dltD; D-alanine--poly(phosphoribitol) ligase subunit 2: dltC.
D-Alanine + alpha-Glycosylated WTA => (Ala)1 (Glc)1 (GlcNAc)1 (Gro)2 (ManNAc)1 (*)1 (P)2 (PP-Und)1. ATP + D-Alanine + alpha-Glycosylated WTA <=> AMP + Diphosphate + G13180 (R12863, EC 6.1.1.13). Catalysed by D-alanine--poly(phosphoribitol) ligase subunit 1: dltA; membrane protein involved in D-alanine export: dltB; D-alanine transfer protein: dltD; D-alanine--poly(phosphoribitol) ligase subunit 2: dltC.
D-Alanine + beta-Glycosylated WTA => (Ala)1 (Glc)1 (GlcNAc)1 (Gro)1 (ManNAc)1 (Rib-ol)2 (*)1 (P)3 (PP-Und)1. ATP + D-Alanine + beta-Glycosylated WTA <=> AMP + Diphosphate + G13171 (R12867, EC 6.1.1.13). Catalysed by D-alanine--poly(phosphoribitol) ligase subunit 1: dltA; membrane protein involved in D-alanine export: dltB; D-alanine transfer protein: dltD; D-alanine--poly(phosphoribitol) ligase subunit 2: dltC.
D-Alanine + alpha-O-GlcNAcylated WTA => (Ala)1 (GlcNAc)2 (Gro)2 (ManNAc)1 (Rib-ol)1 (*)1 (P)3 (PP-Und)1. ATP + D-Alanine + alpha-O-GlcNAcylated WTA <=> AMP + Diphosphate + G13175 (R12871, EC 6.1.1.13). Catalysed by D-alanine--poly(phosphoribitol) ligase subunit 1: dltA; membrane protein involved in D-alanine export: dltB; D-alanine transfer protein: dltD; D-alanine--poly(phosphoribitol) ligase subunit 2: dltC.
D-Alanine + beta-O-GlcNAcylated WTA => (Ala)1 (GlcNAc)2 (Gro)2 (ManNAc)1 (Rib-ol)1 (*)1 (P)3 (PP-Und)1. ATP + D-Alanine + beta-O-GlcNAcylated WTA <=> AMP + Diphosphate + G13177 (R12873, EC 6.1.1.13). Catalysed by D-alanine--poly(phosphoribitol) ligase subunit 1: dltA; membrane protein involved in D-alanine export: dltB; D-alanine transfer protein: dltD; D-alanine--poly(phosphoribitol) ligase subunit 2: dltC.
D-Alanine + (GlcNAc)2 (Gro)2 (ManNAc)1 (Rib-ol)1 (*)1 (P)3 (PP-Und)1 => (Ala)1 (GlcNAc)2 (Gro)2 (ManNAc)1 (Rib-ol)1 (*)1 (P)3 (PP-Und)1. ATP + D-Alanine + G13178 <=> AMP + Diphosphate + G13179 (R12875, EC 6.1.1.13). Catalysed by D-alanine--poly(phosphoribitol) ligase subunit 1: dltA; membrane protein involved in D-alanine export: dltB; D-alanine transfer protein: dltD; D-alanine--poly(phosphoribitol) ligase subunit 2: dltC.
UDP-D-glucose + 1,2-Diacyl-sn-glycerol => beta-Glc-DAG. UDP-D-glucose + 1,2-Diacyl-sn-glycerol <=> UDP + beta-Glc-DAG (R12898, EC 2.4.1.315). Catalysed by processive 1,2-diacylglycerol beta-glucosyltransferase: CDR20291_0008, CDR20291_1186.
UDP-D-glucose + beta-Glc-DAG => Glc2-DAG. UDP-D-glucose + beta-Glc-DAG <=> UDP + Glc2-DAG (R12899, EC 2.4.1.315). Catalysed by processive 1,2-diacylglycerol beta-glucosyltransferase: CDR20291_0008, CDR20291_1186.

Other genes on the map
CDR20291_2653: putative penicillin-binding protein repressor [K01005; EC 2.7.8.-]
CDR20291_2654: putative penicillin-binding protein repressor [K01005; EC 2.7.8.-]
